BT (cumbof/muODE): L-tryptophan biosynthesis
Organism: an organism or community that the file does not name
7 reactions and 7 genes.

- NH3 + Chorismate => Pyruvate + H+ + H2O + Anthranilate in the cytosol. chorismate pyruvate-lyase (amino-accepting; anthranilate-forming) (EC 4.1.3.27), encoded by CP092641_1_3241. KEGG R00985; MetaNetX MNXR95844.
- PRPP + Anthranilate => H+ + PPi + N-5-phosphoribosyl-anthranilate in the cytosol. N-(5-Phospho-D-ribosyl)anthranilate:pyrophosphate phosphoribosyl-transferase (EC 2.4.2.18), encoded by CP092641_1_3239. KEGG R01073; MetaNetX MNXR95842.
- N-5-phosphoribosyl-anthranilate <=> 1-(2-carboxyphenylamino)-1-deoxyribulose 5-phosphate in the cytosol. N-(5-Phospho-beta-D-ribosyl)anthranilate ketol-isomerase (EC 5.3.1.24), encoded by CP092641_1_3237. KEGG R03509; MetaNetX MNXR103156.
- H+ + 1-(2-carboxyphenylamino)-1-deoxyribulose 5-phosphate => CO2 + H2O + Indoleglycerol phosphate in the cytosol. 1-(2-Carboxyphenylamino)-1-deoxy-D-ribulose-5-phosphate carboxy-lyase(cyclizing) (EC 4.1.1.48), encoded by CP092641_1_3238. KEGG R03508; MetaNetX MNXR100814.
- Indoleglycerol phosphate <=> indol + Glyceraldehyde3-phosphate in the cytosol. (1S,2R)-1-C-(indol-3-yl)glycerol 3-phosphate D-glyceraldehyde-3-phosphate-lyase (EC 4.2.1.20), encoded by (CP092641_1_2573 or CP092641_1_3242) and CP092641_1_3236. KEGG R02340; MetaNetX MNXR99889.
- L-Serine + indol => H2O + L-Tryptophan in the cytosol. L-serine hydro-lyase (adding indole; L-tryptophan-forming) (EC 4.2.1.20), encoded by (CP092641_1_2573 or CP092641_1_3242) and CP092641_1_3236. KEGG R00674; MetaNetX MNXR104946.
- L-Glutamine + Chorismate => Pyruvate + H+ + L-Glutamate + Anthranilate in the cytosol. Chorismate pyruvate-lyase (amino-accepting) (EC 4.1.3.27), encoded by CP092641_1_3241. KEGG R00986; MetaNetX MNXR95843.

Genes: CP092641_1_2573, CP092641_1_3242, CP092641_1_3236, CP092641_1_3241, CP092641_1_3239, CP092641_1_3238, CP092641_1_3237